39491.0 (lanl/friendlyNets): Alanine, aspartate and glutamate metabolism
Organism: Agathobacter rectalis
13 reactions and 19 genes.
The model file names no subsystems; reactions are grouped by the subsystem or pathway that their identifiers have in BiGG, VMH, KEGG or MetaCyc, so a group may be only a fragment of its pathway.

reaction | equation | compartment | EC | gene rule | PMID
rxn00262_c0: L-Aspartic acid:oxygen oxidoreductase (deaminating) | O2 + H2O + L-Aspartate -> NH3 + H2O2 + Oxaloacetate | cytosol | 1.4.3.16, 1.4.3.2 | UTB42029.1 | -
rxn00260_c0: L-Aspartate:2-oxoglutarate aminotransferase | 2-Oxoglutarate + L-Aspartate <-> L-Glutamate + Oxaloacetate | cytosol | 2.6.1.1 | UTB43009.1 or UTB42301.1 or UTB43812.1 or UTB42301.1 | -
rxn00191_c0: L-Alanine:2-oxoglutarate aminotransferase | 2-Oxoglutarate + L-Alanine <-> Pyruvate + L-Glutamate | cytosol | 2.6.1.2 | UTB41878.1 | -
rxn00555_c0: L-glutamine:D-fructose-6-phosphate isomerase (deaminating) | L-Glutamine + D-fructose-6-phosphate <-> L-Glutamate + D-Glucosamine phosphate | cytosol | 2.6.1.16 | UTB42149.1 | -
rxn00187_c0: L-Glutamate:ammonia ligase (ADP-forming) | ATP + NH3 + L-Glutamate -> ADP + Phosphate + L-Glutamine + H+ | cytosol | 6.3.1.2 | UTB42187.1 or UTB43416.1 | -
rxn00416_c0: L-aspartate:L-glutamine amido-ligase (AMP-forming) | L-Glutamine + H2O + ATP + L-Aspartate -> L-Asparagine + PPi + AMP + L-Glutamate + 2 H+ | cytosol | 6.3.5.4 | UTB42625.1 | -
rxn00184_c0: L-Glutamate:NADP+ oxidoreductase (deaminating) | H2O + NADP + L-Glutamate <-> NADPH + NH3 + 2-Oxoglutarate + H+ | cytosol | 1.4.1.3, 1.4.1.4 | UTB43603.1 or UTB42923.1 or UTB43604.1 | -
rxn00085_c0: L-Glutamate:NADP+ oxidoreductase (transaminating) | NADP + 2 L-Glutamate <-> NADPH + 2-Oxoglutarate + L-Glutamine + H+ | cytosol | 1.4.1.13 | UTB43604.1 and UTB43603.1 | -
rxn00189_c0: L-Glutamine amidohydrolase | H2O + L-Glutamine -> NH3 + L-Glutamate | cytosol | 3.5.1.2, 3.5.1.38, 6.3.5.4 | UTB42166.1 or UTB42167.1 or UTB41886.1 | -
rxn00340_c0: L-Aspartate:ammonia ligase (AMP-forming) | ATP + NH3 + L-Aspartate -> PPi + AMP + 2 H+ + L-Asparagine | cytosol | 6.3.1.1, 6.3.5.4 | UTB41884.1 | -
rxn00113_c0: Carbon-dioxide:ammonia ligase (ADP-forming,carbamate-phosphorylating) | H2O + 2 ATP + CO2 + NH3 -> Carbamoylphosphate + 2 ADP + Phosphate + 3 H+ | cytosol | 6.3.4.16, 6.3.4.16- | UTB42197.1 | -
rxn01434_c0: L-Citrulline:L-aspartate ligase (AMP-forming) | Citrulline + ATP + L-Aspartate -> PPi + AMP + 2 H+ + L-Argininosuccinate | cytosol | 6.3.4.5 | UTB41692.1 | -
rxn00802_c0: 2-(Nomega-L-arginino)succinate arginine-lyase (fumarate-forming) | L-Argininosuccinate <-> L-Arginine + Fumarate | cytosol | 4.3.2.1 | UTB43781.1 | -